model_modified (SysBioChalmers/EnzymeConstrained_humanModels): Folate metabolism
Organism: Homo sapiens
61 reactions and 20 genes.

1. HMR_3925, EC 1.5.1.34
   dihydrobiopterin + H+ + NADH ⇌ NAD+ + tetrahydrobiopterin  (cytosol)
   Genes: QDPR
   Evidence: PMID 7317032

2. HMR_4654, EC 1.5.1.3
   folate + NADH ⇌ dihydrofolate + NAD+  (cytosol)
   Genes: DHFR2 or DHFR
   Evidence: PMID 15153070, 1631094, 6882460

3. HMR_4332, EC 1.5.1.3
   dihydrofolate + H+ + NADH ⇌ NAD+ + THF  (cytosol)
   Genes: DHFR2 or DHFR
   Evidence: PMID 15153070, 1631094, 6882460

4. HMR_4333, EC 1.5.1.3
   dihydrofolate + H+ + NADPH ⇌ NADP+ + THF  (cytosol)
   Genes: DHFR2 or DHFR
   Evidence: PMID 15153070, 16171773, 1631094, 6882460, 962851

5. HMR_4338, EC 3.5.4.9, 6.3.4.3
   ATP + formate + THF → 10-formyl-THF + ADP + Pi  (cytosol)
   Genes: MTHFD1
   Evidence: PMID 12024029, 16171773, 3053686

6. HMR_4336, EC 1.5.1.6
   10-formyl-THF + H2O + NADP+ → CO2 + H+ + NADPH + THF  (cytosol)
   Genes: ALDH1L2
   Evidence: PMID 10204077, 12065246, 2733692, 3196754

7. HMR_8108, EC 6.3.2.17
   4 ATP + 4 glutamate + THF → 4 ADP + 4 H+ + pentaglutamyl-folate(THF) + 4 Pi  (cytosol)
   Genes: FPGS

8. HMR_8109, EC 6.3.2.17
   ATP + glutamate + pentaglutamyl-folate(THF) → ADP + H+ + hexaglutamyl-folate(THF) + Pi  (cytosol)
   Genes: FPGS

9. HMR_8110, EC 6.3.2.17
   ATP + glutamate + hexaglutamyl-folate(THF) → ADP + H+ + heptaglutamyl-folate(THF) + Pi  (cytosol)
   Genes: FPGS

10. HMR_4503, EC 3.5.4.9
   10-formyl-THF + H+ ⇌ 5,10-methenyl-THF + H2O  (cytosol)
   Genes: MTHFD1
   Evidence: PMID 12937168, 16171773, 3053686

11. HMR_4442, EC 1.5.1.5
   5,10-methenyl-THF + NADPH ⇌ 5,10-methylene-THF + NADP+  (cytosol)
   Genes: MTHFD1
   Evidence: PMID 12937168, 14597174, 15033905, 16171773, 23838, 3053686, 8218174

12. HMR_4446, EC 1.5.1.20
   5,10-methylene-THF + 2 H+ + NADPH → 5-methyl-THF + NADP+  (cytosol)
   Genes: MTHFR
   Evidence: PMID 7920641

13. HMR_4448, EC 1.5.1.20
   5,10-methylene-THF + 2 H+ + NADH → 5-methyl-THF + NAD+  (cytosol)
   Genes: MTHFR
   Evidence: PMID 1119805, 2383427

14. HMR_8144, EC 1.5.1.5
   5,10-methenyl-THF + NADH ⇌ 5,10-methylene-THF + NAD+  (cytosol)
   Genes: MTHFD1

15. HMR_7908, EC 6.3.2.17
   10-formyl-THF + 4 ATP + 4 glutamate → 10-formyl-THF-glu(5) + 4 ADP + 4 H+ + 4 Pi  (cytosol)
   Genes: FPGS

16. HMR_7910, EC 6.3.2.17
   10-formyl-THF-glu(5) + ATP + glutamate → 10-formyl-THF-glu(6) + ADP + H+ + Pi  (cytosol)
   Genes: FPGS

17. HMR_7912, EC 6.3.2.17
   10-formyl-THF-glu(6) + ATP + glutamate → 10-formyl-THF-glu(7) + ADP + H+ + Pi  (cytosol)
   Genes: FPGS

18. HMR_4655, EC 1.5.1.3
   folate + NADPH ⇌ dihydrofolate + NADP+  (cytosol)
   Genes: DHFR2 or DHFR
   Evidence: PMID 15153070, 16171773, 1631094, 4396284, 6882460, 962851

19. HMR_8105, EC 6.3.2.17
   4 ATP + dihydrofolate + 4 glutamate → 4 ADP + 4 H+ + pentaglutamyl-folate(DHF) + 4 Pi  (cytosol)
   Genes: FPGS

20. HMR_8106, EC 6.3.2.17
   ATP + glutamate + pentaglutamyl-folate(DHF) → ADP + H+ + hexaglutamyl-folate(DHF) + Pi  (cytosol)
   Genes: FPGS

21. HMR_8107, EC 6.3.2.17
   ATP + glutamate + hexaglutamyl-folate(DHF) → ADP + H+ + heptaglutamyl-folate(DHF) + Pi  (cytosol)
   Genes: FPGS

22. HMR_4656, EC 1.5.1.3
   folate + NADPH → dihydrofolate + NADP+  (mitochondria)
   Genes: DHFR2 or DHFR
   Evidence: PMID 15153070, 16171773, 1631094, 4396284, 6882460, 962851

23. HMR_4335, EC 1.5.1.3
   dihydrofolate + H+ + NADPH ⇌ NADP+ + THF  (mitochondria)
   Genes: DHFR2 or DHFR
   Evidence: PMID 15153070, 16171773, 1631094, 6882460, 962851

24. HMR_4340, EC 3.5.4.9, 6.3.4.3
   ATP + formate + THF → 10-formyl-THF + ADP + Pi  (mitochondria)
   Genes: MTHFD2 or MTHFD1L or MTHFD2L
   Evidence: PMID 12024029, 16171773, 3053686

25. HMR_4505, EC 3.5.4.9
   10-formyl-THF + H+ ⇌ 5,10-methenyl-THF + H2O  (mitochondria)
   Genes: MTHFD2 or MTHFD1L or MTHFD2L
   Evidence: PMID 12937168, 16171773, 3053686

26. HMR_4440, EC 1.5.1.15
   5,10-methenyl-THF + NADH ⇌ 5,10-methylene-THF + NAD+  (mitochondria)
   Genes: MTHFD2 or PRPF31 or MTHFD2L
   Evidence: PMID 12024029, 1392622, 16171773, 3258307, 8218174

27. HMR_4444, EC 1.5.1.5
   5,10-methenyl-THF + NADPH ⇌ 5,10-methylene-THF + NADP+  (mitochondria)
   Genes: MTHFD2 or MTHFD1 or MTHFD1L
   Evidence: PMID 12937168, 14597174, 15033905, 16171773, 23838, 3053686, 8218174

28. HMR_4665, EC 2.1.2.10
   5,10-methenyl-THF + H2O → 5-formyl-THF + H+  (mitochondria)
   Genes: DLD and GCSH and AMT and GLDC
   Evidence: PMID 7916605

29. HMR_4666, EC 6.3.3.2
   5-formyl-THF + ATP → 5,10-methenyl-THF + ADP + Pi  (mitochondria)
   Genes: MTHFS
   Evidence: PMID 12207015, 12764149, 8522195

30. HMR_7909, EC 6.3.2.17
   10-formyl-THF + 4 ATP + 4 glutamate → 10-formyl-THF-glu(5) + 4 ADP + 4 H+ + 4 Pi  (mitochondria)
   Genes: FPGS

31. HMR_7911, EC 6.3.2.17
   10-formyl-THF-glu(5) + ATP + glutamate → 10-formyl-THF-glu(6) + ADP + H+ + Pi  (mitochondria)
   Genes: FPGS

32. HMR_7913, EC 6.3.2.17
   10-formyl-THF-glu(6) + ATP + glutamate → 10-formyl-THF-glu(7) + ADP + H+ + Pi  (mitochondria)
   Genes: FPGS

33. HMR_8115, EC 6.3.2.17
   4 ATP + 4 glutamate + THF → 4 ADP + 4 H+ + pentaglutamyl-folate(THF) + 4 Pi  (mitochondria)
   Genes: FPGS

34. HMR_8116, EC 6.3.2.17
   ATP + glutamate + pentaglutamyl-folate(THF) → ADP + H+ + hexaglutamyl-folate(THF) + Pi  (mitochondria)
   Genes: FPGS

35. HMR_8117, EC 6.3.2.17
   ATP + glutamate + hexaglutamyl-folate(THF) → ADP + H+ + heptaglutamyl-folate(THF) + Pi  (mitochondria)
   Genes: FPGS

36. HMR_8112, EC 6.3.2.17
   4 ATP + dihydrofolate + 4 glutamate → 4 ADP + 4 H+ + pentaglutamyl-folate(DHF) + 4 Pi  (mitochondria)
   Genes: FPGS

37. HMR_8113, EC 6.3.2.17
   ATP + glutamate + pentaglutamyl-folate(DHF) → ADP + H+ + hexaglutamyl-folate(DHF) + Pi  (mitochondria)
   Genes: FPGS

38. HMR_8114, EC 6.3.2.17
   ATP + glutamate + hexaglutamyl-folate(DHF) → ADP + H+ + heptaglutamyl-folate(DHF) + Pi  (mitochondria)
   Genes: FPGS

39. HMR_7145, EC 4.1.99.18
   GTP + H2O → cPMP + PPi  (cytosol)
   Genes: MOCS1

40. HMR_7146
   cPMP + 2 PAPS → molybdopterin + 2 PAP  (cytosol)
   Genes: MOCS2

41. HMR_7147, EC 2.7.7.75
   ATP + H+ + molybdopterin → adenylated molybdopterin + PPi  (cytosol)
   Genes: GPHN

42. HMR_7922, EC 3.4.19.9
   10-formyl-THF-glu(7) + H2O → 10-formyl-THF-glu(6) + glutamate  (extracellular)
   Genes: GGH

43. HMR_7921, EC 3.4.19.9
   10-formyl-THF-glu(6) + H2O → 10-formyl-THF-glu(5) + glutamate  (extracellular)
   Genes: GGH

44. HMR_7920, EC 3.4.19.9
   10-formyl-THF-glu(5) + 4 H2O → 10-formyl-THF + 4 glutamate  (extracellular)
   Genes: GGH

45. HMR_7925, EC 3.4.19.9
   10-formyl-THF-glu(7) + H2O → 10-formyl-THF-glu(6) + glutamate  (lysosome)
   Genes: GGH

46. HMR_7919, EC 3.4.19.9
   10-formyl-THF-glu(6) + H2O → 10-formyl-THF-glu(5) + glutamate  (lysosome)
   Genes: GGH

47. HMR_7916, EC 3.4.19.9
   10-formyl-THF-glu(5) + 4 H2O → 10-formyl-THF + 4 glutamate  (lysosome)
   Genes: GGH

48. HMR_8139, EC 3.4.19.9
   H2O + heptaglutamyl-folate(DHF) → glutamate + hexaglutamyl-folate(DHF)  (extracellular)
   Genes: GGH

49. HMR_8135, EC 3.4.19.9
   H2O + hexaglutamyl-folate(DHF) → glutamate + pentaglutamyl-folate(DHF)  (extracellular)
   Genes: GGH

50. HMR_8129, EC 3.4.19.9
   4 H2O + pentaglutamyl-folate(DHF) → dihydrofolate + 4 glutamate  (extracellular)
   Genes: GGH

51. HMR_8140, EC 3.4.19.9
   H2O + heptaglutamyl-folate(DHF) → glutamate + hexaglutamyl-folate(DHF)  (lysosome)
   Genes: GGH

52. HMR_8136, EC 3.4.19.9
   H2O + hexaglutamyl-folate(DHF) → glutamate + pentaglutamyl-folate(DHF)  (lysosome)
   Genes: GGH

53. HMR_8130, EC 3.4.19.9
   4 H2O + pentaglutamyl-folate(DHF) → dihydrofolate + 4 glutamate  (lysosome)
   Genes: GGH

54. HMR_8141, EC 3.4.19.9
   H2O + heptaglutamyl-folate(THF) → glutamate + hexaglutamyl-folate(THF)  (extracellular)
   Genes: GGH

55. HMR_8137, EC 3.4.19.9
   H2O + hexaglutamyl-folate(THF) → glutamate + pentaglutamyl-folate(THF)  (extracellular)
   Genes: GGH

56. HMR_8132, EC 3.4.19.9
   4 H2O + pentaglutamyl-folate(THF) → 4 glutamate + THF  (extracellular)
   Genes: GGH

57. HMR_8142, EC 3.4.19.9
   H2O + heptaglutamyl-folate(THF) → glutamate + hexaglutamyl-folate(THF)  (lysosome)
   Genes: GGH

58. HMR_8138, EC 3.4.19.9
   H2O + hexaglutamyl-folate(THF) → glutamate + pentaglutamyl-folate(THF)  (lysosome)
   Genes: GGH

59. HMR_8133, EC 3.4.19.9
   4 H2O + pentaglutamyl-folate(THF) → 4 glutamate + THF  (lysosome)
   Genes: GGH

60. HMR_8143, EC 6.3.3.2
   5-formyl-THF + ATP → 5,10-methenyl-THF + ADP + Pi  (cytosol)
   Genes: MTHFS

61. HMR_8758, EC 1.5.1.6
   formate + NAD+ → CO2 + NADH  (cytosol)
   Genes: ALDH1L2